Saccharomyces cerevisiae-M-839.6428285154486 (SandraCastilloPriego/CarveFungi): genome-scale metabolic model of Saccharomyces cerevisiae
File Saccharomyces cerevisiae-M-839.6428285154486.sbml in the GitHub repository SandraCastilloPriego/CarveFungi.
Metabolic model of Saccharomyces cerevisiae-M. This model was reconstructed with CarveMe for Fungi.

The model has 1116 reactions, 915 metabolites and 472 genes. Metabolites by compartment: cytosol 554, mitochondrion 116, endoplasmic reticulum 98, peroxisome 58, extracellular 54, nucleus 19, lipid particle 16.
The model file names no subsystems; reactions are grouped by the subsystem or pathway that their identifiers have in BiGG, VMH, KEGG or MetaCyc, so a group may be only a fragment of its pathway.

Subsystems (reactions, genes):
- Reactions with no subsystem: 237, 77
- Transport: 220, 8
- Exchange and demand reactions: 61, 0
- Pyrimidine metabolism: 49, 20
- Purine metabolism: 45, 39
- Fatty acid biosynthesis: 29, 4
- Glycerophospholipid metabolism: 27, 12
- Glycine, serine and threonine metabolism: 24, 24
- Glycolysis / Gluconeogenesis: 21, 39
- Steroid biosynthesis: 20, 2
- Cysteine and methionine metabolism: 19, 20
- Aminoacyl-tRNA biosynthesis: 19, 16
- Alanine, aspartate and glutamate metabolism: 18, 31
- Phenylalanine, tyrosine and tryptophan biosynthesis: 15, 10
- Arginine and proline metabolism: 15, 11
- One carbon pool by folate: 14, 9
- Nicotinate and nicotinamide metabolism: 14, 12
- Inositol phosphate metabolism: 14, 11
- Porphyrin and chlorophyll metabolism: 12, 9
- Terpenoid backbone biosynthesis: 11, 7
- Pentose phosphate pathway: 11, 18
- Sphingolipid metabolism: 10, 5
- Glycerolipid metabolism: 10, 10
- Tryptophan metabolism: 10, 6
- Folate biosynthesis: 10, 6
- Riboflavin metabolism: 9, 8
- Fatty acid elongation: 9, 0
- Citrate cycle (TCA cycle): 9, 10
- Pantothenate and CoA biosynthesis: 8, 8
- Pyruvate metabolism: 8, 5
- Lysine biosynthesis: 8, 7
- Glutathione metabolism: 7, 8
- Valine, leucine and isoleucine biosynthesis: 7, 6
- Amino sugar and nucleotide sugar metabolism: 7, 10
- Histidine metabolism: 7, 6
- Thiamine metabolism: 7, 6
- Phenylalanine metabolism: 6, 8
- Carotenoid biosynthesis: 6, 0
- Ubiquinone and other terpenoid-quinone biosynthesis: 6, 6
- Valine, leucine and isoleucine degradation: 6, 2
- Fructose and mannose metabolism: 6, 6
- Glyoxylate and dicarboxylate metabolism: 5, 6
- Biosynthesis of unsaturated fatty acids: 5, 0
- Starch and sucrose metabolism: 5, 7
- beta-Alanine metabolism: 3, 5
- Sulfur metabolism: 3, 3
- Carbon fixation in photosynthetic organisms: 3, 5
- Streptomycin biosynthesis: 3, 3
- Nitrogen metabolism: 3, 1
- fatty acid elongation -- saturated: 3, 1
- superpathway of ergosterol biosynthesis I: 2, 0
- Butanoate metabolism: 2, 2
- Retinol metabolism: 2, 0
- Synthesis and degradation of ketone bodies: 2, 1
- ophiobolin F biosynthesis: 2, 0
- NAD/NADH phosphorylation and dephosphorylation: 2, 1
- Ether lipid metabolism: 2, 1
- (aminomethyl)phosphonate degradation: 2, 2
- pyruvate fermentation to acetoin III: 2, 3
- superpathway of branched chain amino acid biosynthesis: 1, 1
- Naphthalene degradation: 1, 0
- pyruvate fermentation to acetate and lactate I: 1, 4
- superpathway of cytosolic glycolysis (plants), pyruvate dehydrogenase and TCA cycle: 1, 3
- Fatty Acid Degradation: 1, 1
- N-Glycan biosynthesis: 1, 0
- L-tryptophan degradation VIII (to tryptophol): 1, 1
- sedoheptulose bisphosphate bypass: 1, 2
- inositol diphosphates biosynthesis: 1, 1
- Pentose and glucuronate interconversions: 1, 2
- tRNA splicing I: 1, 0
- superpathway of chorismate metabolism: 1, 1
- pyruvate fermentation to ethanol II: 1, 3
- L-tryptophan degradation XI (mammalian, via kynurenine): 1, 0

Biomass reaction BIOMASS - artificial: 0.253 (1->3)-beta-D-glucan 1 g [cytosol] + 0.048 ash 1 g [cytosol] + 60 ATP(4-) [cytosol] + 0.01 chitin 1 g [cytosol] + 0.005 DNA 1 g [cytosol] + 0.1 glycogen 1 g [cytosol] + 60 water [cytosol] + 0.07 Mannan [cytosol] + 0.075 lipid [cytosol] + 0.36 protein [cytosol] + 0.058 RNA 1 g [cytosol] + 0.001 sterol [endoplasmic reticulum] + 0.015 Trehalose 1 g [cytosol] + 0.0001 ferricytochrome c [cytosol] + 0.0001 ferrocytochrome c [cytosol] + 0.0001 retinoate [cytosol] + 0.0001 thiamine(+) triphosphate(4-) [cytosol] + 0.0001 riboflavin(1-) [cytosol] + 0.0001 biotinate [cytosol] + 0.0001 ubiquinone-6 [mitochondrion] + 0.0001 coenzyme A(4-) [cytosol] + 0.0001 (6S)-5,6,7,8-tetrahydrofolate [cytosol] => 60 ADP(3-) [cytosol] + biomass 1 gDCW [cytosol] + 60 H+ [cytosol] + 60 hydrogenphosphate [cytosol]